E. coli iJR904 (bioasp/meneco-pp): Histidine metabolism
Organism: an organism or community that the file does not name
8 reactions.
The model file names no subsystems; reactions are grouped by the subsystem or pathway that their identifiers have in BiGG, VMH, KEGG or MetaCyc, so a group may be only a fragment of its pathway.

reaction | equation | compartment | EC | gene rule | PMID
ATP phosphoribosyltransferase | ATP C10H12N5O13P3 + 5-Phospho-alpha-D-ribose 1-diphosphate -> 1-(5-Phosphoribosyl)-ATP + Diphosphate | cytosol | 2.4.2.17 | - | -
Phosphoribosyl-ATP pyrophosphatase | H2O + 1-(5-Phosphoribosyl)-ATP -> 1-(5-Phosphoribosyl)-AMP + H+ + Diphosphate | cytosol | 3.6.1.31 | - | -
Phosphoribosyl-AMP cyclohydrolase | H2O + 1-(5-Phosphoribosyl)-AMP -> 1-(5-Phosphoribosyl)-5-[(5-phosphoribosylamino)methylideneamino]imidazole-4-carboxamide | cytosol | 3.5.4.19 | - | -
1-(5-phosphoribosyl)-5-[(5-phosphoribosylamino)methylideneamino)imidazole-4-carboxamide isomerase | 1-(5-Phosphoribosyl)-5-[(5-phosphoribosylamino)methylideneamino]imidazole-4-carboxamide <-> 5-[(5-phospho-1-deoxyribulos-1-ylamino)methylideneamino]-1-(5-phosphoribosyl)imidazole-4-carboxamide | cytosol | 5.3.1.16 | - | -
Imidazole-glycerol-3-phosphate synthase | gln-L + 5-[(5-phospho-1-deoxyribulos-1-ylamino)methylideneamino]-1-(5-phosphoribosyl)imidazole-4-carboxamide -> H+ + glu-L + D-erythro-1-(Imidazol-4-yl)glycerol 3-phosphate + 5-Amino-1-(5-Phospho-D-ribosyl)imidazole-4-carboxamide | cytosol | 2.4.2.-, 4.1.3.-, 4.3.2. | - | -
Imidazoleglycerol-phosphate dehydratase | D-erythro-1-(Imidazol-4-yl)glycerol 3-phosphate -> 3-(Imidazol-4-yl)-2-oxopropyl phosphate + H2O | cytosol | 4.2.1.19 | - | -
Histidinol-phosphate transaminase | glu-L + 3-(Imidazol-4-yl)-2-oxopropyl phosphate -> 2-Oxoglutarate + L-Histidinol phosphate | cytosol | 2.6.1.9 | - | -
Histidinol dehydrogenase | H2O + L-Histidinol + 2 NAD+ -> 3 H+ + his-L + 2 NADH | cytosol | 1.1.1.23 | - | -